One subsystem of KBase model GCF_000013005.1, a genome-scale metabolic model of Erythrobacter litoralis HTCC2594: 35 reactions and 28 genes.
The model file names no subsystems; reactions are grouped by the subsystem or pathway that their identifiers have in BiGG, VMH, KEGG or MetaCyc, so a group may be only a fragment of its pathway.

1. guanosine-3',5'-bis(diphosphate) 3'-diphosphohydrolase, EC 3.1.7.2
   H2O + Guanosine 3',5'-bis(diphosphate) -> PPi + GDP  (cytosol)
   Genes: EL2594_RS09290

2. ATP:AMP phosphotransferase, EC 2.7.4.3
   ATP + AMP + H+ <-> 2 ADP  (cytosol)
   Genes: EL2594_RS08005

3. AMP phosphoribohydrolase, EC 3.2.2.4
   H2O + AMP <-> ribose-5-phosphate + Adenine  (cytosol)
   Genes: EL2594_RS07295

4. AMP:diphosphate phospho-D-ribosyltransferase, EC 2.4.2.7, 2.4.2.8
   PRPP + Adenine -> PPi + AMP + H+  (cytosol)
   Genes: EL2594_RS13435

5. 1-(5-Phospho-D-ribosyl)-5-amino-4-imidazolecarboxylate carboxy-lyase, EC 4.1.1.21
   H+ + 5'-Phosphoribosyl-4-carboxy-5-aminoimidazole -> CO2 + AIR  (cytosol)
   Genes: (EL2594_RS13360 and EL2594_RS13355) or EL2594_RS13355 or EL2594_RS13360

6. 2-(Formamido)-N1-(5-phosphoribosyl)acetamidine cyclo-ligase (ADP-forming), EC 6.3.3.1
   ATP + 5'-Phosphoribosylformylglycinamidine <-> ADP + Phosphate + H+ + AIR  (cytosol)
   Genes: EL2594_RS08760

7. rxn04457
   5-Hydroxy-2-oxo-4-ureido-2,5-dihydro-1H-imidazole-5-carboxylate -> CO2 + (R)-Allantoin  (cytosol)

8. 5-phosphoribosylamine:diphosphate phospho-alpha-D-ribosyltransferase (glutamate-amidating), EC 2.4.2.14
   H2O + L-Glutamine + PRPP -> PPi + L-Glutamate + H+ + 5-Phosphoribosylamine  (cytosol)
   Genes: EL2594_RS06940

9. 5-Phospho-D-ribosylamine:glycine ligase (ADP-forming), EC 6.3.4.13
   ATP + Glycine + 5-Phosphoribosylamine -> ADP + Phosphate + H+ + GAR  (cytosol)
   Genes: EL2594_RS12505

10. 10-Formyltetrahydrofolate:5'-phosphoribosylglycinamide formyltransferase, EC 2.1.2.2
   10-Formyltetrahydrofolate + GAR <-> H+ + Tetrahydrofolate + N-Formyl-GAR  (cytosol)
   Genes: EL2594_RS08765

11. 10-Formyltetrahydrofolate:5'-phosphoribosyl-5-amino-4-imidazolecarboxamide formyltransferase, EC 2.1.2.3
   10-Formyltetrahydrofolate + AICAR <-> Tetrahydrofolate + FAICAR  (cytosol)
   Genes: EL2594_RS12330

12. IMP 1,2-hydrolase (decyclizing), EC 2.1.2.3, 3.5.4.10
   H2O + IMP <-> FAICAR  (cytosol)
   Genes: EL2594_RS12330

13. 5'-Phosphoribosylformylglycinamide:L-glutamine amido-ligase (ADP-forming), EC 6.3.5.3
   H2O + ATP + L-Glutamine + N-Formyl-GAR -> ADP + Phosphate + L-Glutamate + H+ + 5'-Phosphoribosylformylglycinamidine  (cytosol)
   Genes: EL2594_RS02405 and EL2594_RS05500 and EL2594_RS02410

14. ATP:GDP phosphotransferase, EC 2.7.4.6
   ATP + GDP <-> ADP + GTP  (cytosol)
   Genes: EL2594_RS08770

15. IMP:L-aspartate ligase (GDP-forming), EC 6.3.4.4
   GTP + L-Aspartate + IMP -> Phosphate + GDP + 2 H+ + Adenylosuccinate  (cytosol)
   Genes: EL2594_RS01970

16. N6-(1,2-dicarboxyethyl)AMP AMP-lyase (fumarate-forming), EC 4.3.2.2
   Adenylosuccinate <-> AMP + Fumarate  (cytosol)
   Genes: EL2594_RS07485

17. 1-(5'-Phosphoribosyl)-5-amino-4-(N-succinocarboxamide)-imidazole AMP-lyase, EC 4.3.2.2
   SAICAR <-> H+ + Fumarate + AICAR  (cytosol)
   Genes: EL2594_RS07485

18. ATP:(d)GMP phosphotransferase, EC 2.7.4.12, 2.7.4.8
   ATP + H+ + dGMP <-> ADP + dGDP  (cytosol)
   Genes: EL2594_RS09455

19. ATP:dGDP phosphotransferase, EC 2.7.4.6
   ATP + dGDP <-> ADP + dGTP  (cytosol)
   Genes: EL2594_RS08770

20. dGTP triphosphohydrolase, EC 3.1.5.1
   H2O + dGTP <-> Deoxyguanosine + Triphosphate  (cytosol)
   Genes: EL2594_RS02345

21. 1-(5-Phosphoribosyl)-5-amino-4-carboxyimidazole:L-aspartate ligase (ADP-forming), EC 6.3.2.6
   ATP + L-Aspartate + 5'-Phosphoribosyl-4-carboxy-5-aminoimidazole -> ADP + Phosphate + H+ + SAICAR  (cytosol)
   Genes: EL2594_RS02425

22. ATP:IDP phosphotransferase, EC 2.7.4.6
   ATP + IDP <-> ADP + ITP  (cytosol)
   Genes: EL2594_RS08770

23. ADPribose ribophosphohydrolase, EC 3.6.1.-, 3.6.1.13, 3.6.1.21
   H2O + ADPribose -> AMP + 2 H+ + ribose-5-phosphate  (cytosol)
   Genes: EL2594_RS08865

24. 2'-Deoxyadenosine 5'-diphosphate:oxidized-thioredoxin 2'-oxidoreductase, EC 1.17.4.1
   ADP + trdrd -> H2O + dADP + trdox  (cytosol)
   Genes: EL2594_RS11425 or EL2594_RS11455

25. ATP:dAMP phosphotransferase, EC 2.7.4.11, 2.7.4.3
   ATP + H+ + dAMP <-> ADP + dADP  (cytosol)
   Genes: EL2594_RS08005

26. ATP:dADP phosphotransferase, EC 2.7.4.6
   ATP + dADP <-> ADP + dATP  (cytosol)
   Genes: EL2594_RS08770

27. ATP:sulfate adenylyltransferase, EC 2.7.7.4
   ATP + Sulfate <-> PPi + APS  (cytosol)
   Genes: EL2594_RS13460 or EL2594_RS13455

28. ATP:adenylylsulfate 3'-phosphotransferase, EC 2.7.1.25
   ATP + APS <-> ADP + 3-phosphoadenylylsulfate + H+  (cytosol)
   Genes: EL2594_RS13455

29. ATP:GTP 3'-diphosphotransferase, EC 2.7.6.5
   ATP + GTP <-> AMP + 2 H+ + Guanosine 5'-triphosphate,3'-diphosphate  (cytosol)
   Genes: EL2594_RS09290

30. ATP diphosphate-lyase (cyclizing; 3',5'-cyclic-AMP-forming), EC 4.6.1.1
   ATP -> PPi + H+ + cAMP  (cytosol)
   Genes: EL2594_RS00295 or EL2594_RS00295

31. IMP:NAD+ oxidoreductase, EC 1.1.1.205
   H2O + NAD + IMP <-> NADH + H+ + XMP  (cytosol)
   Genes: EL2594_RS07015

32. Xanthosine-5'-phosphate:L-glutamine amido-ligase (AMP-forming), EC 6.3.5.2
   H2O + ATP + L-Glutamine + XMP -> PPi + AMP + L-Glutamate + 3 H+ + GMP  (cytosol)
   Genes: EL2594_RS11525

33. ATP:GMP phosphotransferase, EC 2.7.4.8
   ATP + H+ + GMP <-> ADP + GDP  (cytosol)
   Genes: EL2594_RS09455

34. 2'-Deoxyguanosine 5'-diphosphate:oxidized-thioredoxin 2'-oxidoreductase, EC 1.17.4.1
   GDP + trdrd -> H2O + dGDP + trdox  (cytosol)
   Genes: EL2594_RS11425 or EL2594_RS11455

35. ATP:adenosine 5'-phosphotransferase, EC 2.7.1.20, 2.7.1.74
   ATP + Adenosine -> ADP + AMP + H+  (cytosol)

Subsystem: Purine metabolism